NT5024 (franciscozorrilla/melanie_screen_GEMs): Murein Recycling
Organism: an organism or community that the file does not name
29 reactions and 4 genes.
The model file names no subsystems; reactions are grouped by the subsystem or pathway that their identifiers have in BiGG, VMH, KEGG or MetaCyc, so a group may be only a fragment of its pathway.

- H2O + Two disacharide linked murein units, pentapeptide crosslinked tetrapeptide (A2pm->D-ala) (middle of chain) -> Two linked disacharide pentapeptide and tetrapeptide murein units (uncrosslinked, middle of chain) in the periplasm. Murein D,D-endopeptidase (murein5px4p) (periplasm), no gene assigned.
- H2O + Three disacharide linked murein units (tetrapeptide crosslinked tetrapeptide (A2pm->D-ala) & tetrapeptide corsslinked tetrapeptide (A2pm->D-ala)) (middle of chain) -> Three disacharide linked murein units (tetrapeptide crosslinked tetrapeptide (A2pm->D-ala), one uncrosslinked tetrapaptide) (middle of chain) in the periplasm. Murein D,D-endopeptidase (murein4px4px4p) (periplasm), no gene assigned.
- Three disacharide linked murein units (tetrapeptide crosslinked tetrapeptide (A2pm->D-ala), one uncrosslinked tetrapaptide) (middle of chain) -> N-Acetyl-D-glucosamine(anhydrous)N-Acetylmuramyl-tetrapeptide + Two disacharide linked murein units, tetrapeptide corsslinked tetrapeptide (A2pm->D-ala) (middle of chain) in the periplasm. Murein lytic transglycosylase (murein4px4p4p) (periplasm), no gene assigned.
- N-Acetyl-D-glucosamine(anhydrous)N-Acetylmuramyl-tetrapeptide + H2O -> L-alanine-D-glutamate-meso-2,6-diaminoheptanedioate-D-alanine + N-Acetyl-D-glucosamine(anhydrous)N-Acetylmuramic acid in the periplasm. N-Acetyl-D-glucosamine(anhydrous)N-Acetylmuramyl-tetrapeptide amidase (periplasm), encoded by NZ_CP089331_1_560.
- L-alanine-D-glutamate-meso-2,6-diaminoheptanedioate-D-alanine + H2O -> L-alanine-D-glutamate-meso-2,6-diaminoheptanedioate + D-Alanine in the periplasm. Tetrapeptide L,D-carboxypeptidase (periplasm), no gene assigned.
- ATP [cytosol] + H2O [cytosol] + L-alanine-D-glutamate-meso-2,6-diaminoheptanedioate [periplasm] -> L-alanine-D-glutamate-meso-2,6-diaminoheptanedioate [cytosol] + ADP [cytosol] + H+ [cytosol] + Phosphate [cytosol]. Tripeptide (LalaDgluMdap) transport via ABC system (periplasm), encoded by NZ_CP089331_1_1135 and NZ_CP089331_1_1136.
- L-alanine-D-glutamate-meso-2,6-diaminoheptanedioate + ATP + UDP-N-acetylmuramate -> ADP + H+ + Phosphate + UDP-N-acetylmuramoyl-L-alanyl-D-gamma-glutamyl-meso-2,6-diaminopimelate in the cytosol. UDP-N-acetylmuramate:L-alanyl-gamma-D-glutamyl-meso-diaminopimelate ligase, no gene assigned.
- ATP [cytosol] + H2O [cytosol] + L-alanine-D-glutamate-meso-2,6-diaminoheptanedioate-D-alanine [periplasm] -> L-alanine-D-glutamate-meso-2,6-diaminoheptanedioate-D-alanine [cytosol] + ADP [cytosol] + H+ [cytosol] + Phosphate [cytosol]. Tetrapeptide (LalaDgluMdapDala) transport via ABC system (periplasm), encoded by NZ_CP089331_1_1135 and NZ_CP089331_1_1136.
- L-alanine-D-glutamate-meso-2,6-diaminoheptanedioate-D-alanine + H2O -> L-alanine-D-glutamate-meso-2,6-diaminoheptanedioate + D-Alanine in the cytosol. Tetrapeptide L,D-carboxypeptidase, no gene assigned.
- L-alanine-D-glutamate-meso-2,6-diaminoheptanedioate-D-alanine + ATP + UDP-N-acetylmuramate -> ADP + H+ + Phosphate + UDP-N-acetylmuramoyl-L-alanyl-D-gamma-glutamyl-meso-2,6-diaminopimelate-D-alanine in the cytosol. UDP-N-acetylmuramate:L-alanyl-gamma-D-glutamyl-meso-diaminopimelate-D-alanine ligase, no gene assigned.
- H2O + UDP-N-acetylmuramoyl-L-alanyl-D-gamma-glutamyl-meso-2,6-diaminopimelate-D-alanine -> D-Alanine + UDP-N-acetylmuramoyl-L-alanyl-D-gamma-glutamyl-meso-2,6-diaminopimelate in the cytosol. UDP-N-acetylmuramoyl-L-alanyl-D-gamma-glutamyl-meso-2,6-diaminopimelate-D-alanine L,D-carboxypeptidase, no gene assigned.
- N-Acetyl-D-glucosamine(anhydrous)N-Acetylmuramyl-tetrapeptide [periplasm] + H+ [periplasm] -> N-Acetyl-D-glucosamine(anhydrous)N-Acetylmuramyl-tetrapeptide [cytosol] + H+ [cytosol]. GlcNAc-anhMurNAc tetrapeptide transport in via proton symport (periplasm), no gene assigned.
- N-Acetyl-D-glucosamine(anhydrous)N-Acetylmuramyl-tetrapeptide + H2O -> L-alanine-D-glutamate-meso-2,6-diaminoheptanedioate-D-alanine + N-Acetyl-D-glucosamine(anhydrous)N-Acetylmuramic acid in the cytosol. N-Acetyl-D-glucosamine(anhydrous)N-Acetylmuramyl-tetrapeptide amidase, encoded by NZ_CP089331_1_560.
- N-Acetyl-D-glucosamine(anhydrous)N-Acetylmuramic acid + H2O -> N-Acetyl-D-glucosamine + 1,6-anhydrous-N-Acetylmuramate in the cytosol. N-Acetyl-D-glucosamine(anhydrous)N-Acetylmuramyl beta -1,4-N-acetylglucosaminidase, no gene assigned.
- N-Acetyl-D-glucosamine + ATP -> N-Acetyl-D-glucosamine 6-phosphate + ADP + H+ in the cytosol. N-acetylglucosamine kinase (EC 2.7.1.59), no gene assigned.
- 1,6-anhydrous-N-Acetylmuramate + ATP + H2O -> N-acetylmuramate 6-phosphate + ADP + H+ in the cytosol. 1,6-anhydrous-N-Acetylmuramate kinase, no gene assigned.
- N-Acetyl-D-glucosamine(anhydrous)N-Acetylmuramyl-tetrapeptide + H2O -> N-Acetyl-D-glucosamine + 1,6-anhydrous-N-Acetylmuramyl-tetrapeptide in the cytosol. N-Acetyl-D-glucosamine(anhydrous)N-Acetylmuramyl-tetrapeptide beta -1,4-N-acetylglucosaminidase, no gene assigned.
- 1,6-anhydrous-N-Acetylmuramyl-tetrapeptide + H2O -> L-alanine-D-glutamate-meso-2,6-diaminoheptanedioate-D-alanine + 1,6-anhydrous-N-Acetylmuramate in the cytosol. Anhydrous-N-Acetylmuramyl-tetrapeptide amidase, encoded by NZ_CP089331_1_560.
- H2O + Two disacharide linked murein units, tetrapeptide corsslinked tetrapeptide (A2pm->D-ala) (middle of chain) -> Two linked disacharide tetrapeptide murein units (uncrosslinked, middle of chain) in the periplasm. Murein D,D-endopeptidase (murein4px4p) (periplasm), no gene assigned.
- Two linked disacharide tetrapeptide murein units (uncrosslinked, middle of chain) -> 2 N-Acetyl-D-glucosamine(anhydrous)N-Acetylmuramyl-tetrapeptide in the periplasm. Murein lytic transglycosylase (murein4p4p) (periplasm), no gene assigned.
- H2O + Two disacharide linked murein units, tripeptide crosslinked tripeptide (A2pm->A2pm) (middle of chain) -> Two linked disacharide tripeptide murein units (uncrosslinked, middle of chain) in the periplasm. Murein L,D-endopeptidase (murein3px3p) (periplasm), encoded by NZ_CP089331_1_1018.
- Two linked disacharide tripeptide murein units (uncrosslinked, middle of chain) -> 2 N-Acetyl-D-glucosamine(anhydrous)N-Acetylmuramyl-tripeptide in the periplasm. Murein lytic transglycosylase (murein3p3p) (periplasm), no gene assigned.
- N-Acetyl-D-glucosamine(anhydrous)N-Acetylmuramyl-tripeptide + H2O -> L-alanine-D-glutamate-meso-2,6-diaminoheptanedioate + N-Acetyl-D-glucosamine(anhydrous)N-Acetylmuramic acid in the periplasm. N-Acetyl-D-glucosamine(anhydrous)N-Acetylmuramyl-tripeptide amidase (periplasm), encoded by NZ_CP089331_1_560.
- N-Acetyl-D-glucosamine(anhydrous)N-Acetylmuramyl-tripeptide [periplasm] + H+ [periplasm] -> N-Acetyl-D-glucosamine(anhydrous)N-Acetylmuramyl-tripeptide [cytosol] + H+ [cytosol]. GlcNAc-anhMurNAc tripeptide transport in via proton symport (periplasm), no gene assigned.
- N-Acetyl-D-glucosamine(anhydrous)N-Acetylmuramyl-tripeptide + H2O -> L-alanine-D-glutamate-meso-2,6-diaminoheptanedioate + N-Acetyl-D-glucosamine(anhydrous)N-Acetylmuramic acid in the cytosol. N-Acetyl-D-glucosamine(anhydrous)N-Acetylmuramyl-tripeptide amidase, encoded by NZ_CP089331_1_560.
- N-Acetyl-D-glucosamine(anhydrous)N-Acetylmuramyl-tripeptide + H2O -> N-Acetyl-D-glucosamine + 1,6-anhydrous-N-Acetylmuramyl-tripeptide in the cytosol. N-Acetyl-D-glucosamine(anhydrous)N-Acetylmuramyl-tripeptide beta -1,4-N-acetylglucosaminidase, no gene assigned.
- 1,6-anhydrous-N-Acetylmuramyl-tripeptide + H2O -> L-alanine-D-glutamate-meso-2,6-diaminoheptanedioate + 1,6-anhydrous-N-Acetylmuramate in the cytosol. Anhydrous-N-Acetylmuramyl-tripeptide amidase, encoded by NZ_CP089331_1_560.
- H2O + Two disacharide linked murein units, pentapeptide corsslinked tripeptide (A2pm->A2pm) (middle of chain) -> Two linked disacharide pentapeptide and tripeptide murein units (uncrosslinked, middle of chain) in the periplasm. Murein L,D-endopeptidase (murein5px3p) (periplasm), encoded by NZ_CP089331_1_1018.
- Two linked disacharide tetrapeptide and tripeptide murein units (uncrosslinked, middle of chain) -> N-Acetyl-D-glucosamine(anhydrous)N-Acetylmuramyl-tripeptide + N-Acetyl-D-glucosamine(anhydrous)N-Acetylmuramyl-tetrapeptide in the periplasm. Murein lytic transglycosylase (murein4p3p) (periplasm), no gene assigned.

Genes: NZ_CP089331_1_1135, NZ_CP089331_1_1136, NZ_CP089331_1_560, NZ_CP089331_1_1018